model_updatedBiggDatabase (BioSystemsUM/bit-analysis): Reactions with no subsystem (part 4 of 6)
Organism: an organism or community that the file does not name
855 reactions and 383 genes.

- 4 h c H+ + sufbcd 2fe2s c SufBCD with bound [2Fe-2S] cluster => 2fe2s c [2Fe-2S] iron-sulfur cluster + sufbcd c SufBCD scaffold complex in the cytosol. 4.0h c+sufbcd 2fe2s c→2fe2s c+sufbcd c, encoded by WP_011680671 and WP_002945131 and WP_004197293 and WP_002949253 and WP_002949740 and WP_011681528 and WP_002891474 and WP_014621089 and WP_002950207 and WP_014621745 and WP_002947634.
- h c H+ + met L ala L c Met L ala L C8H16N2O3S + h2o c H2O H2O <=> met L c L-Methionine + ala L c L-Alanine in the cytosol. h c+h2o c+met L ala L c⇌ala L c+met L c, encoded by WP_014621953.
- uamr c UDP-N-acetylmuramate + ala L c L-Alanine + atp c ATP C10H12N5O13P3 => pi c Phosphate + adp c ADP C10H12N5O10P2 + h c H+ + uama c UDP-N-acetylmuramoyl-L-alanine in the cytosol. ala L c+atp c+uamr c→adp c+h c+pi c+uama c (EC 6.3.2.8), encoded by WP_014607936.
- 2 h c H+ + nadph c Nicotinamide adenine dinucleotide phosphate - reduced + malACP c Malonyl-[acyl-carrier protein] + ocdcaACP c Octadecanoyl-ACP (n-C18:0ACP) => co2 c CO2 CO2 + ACP c Acyl carrier protein + nadp c Nicotinamide adenine dinucleotide phosphate + aracheACP c Cis-eicosa-11-enoyl-[acyl-carrier protein] (n-C20:1) + h2o c H2O H2O in the cytosol. 2.0h c+malACP c+nadph c+ocdcaACP c→ACP c+co2 c+h2o c+nadp c+aracheACP c, encoded by WP_011681258 and WP_014621184 and WP_011680782 and WP_002949780.
- h c H+ + nadh c Nicotinamide adenine dinucleotide - reduced + glyald c D-Glyceraldehyde <=> glyc c Glycerol + nad c Nicotinamide adenine dinucleotide in the cytosol. glyald c+h c+nadh c⇌glyc c+nad c (EC 1.1.1.72, 1.1.1.21), encoded by WP_011681096.
- 0.02 pg LLA c Phospatidylglycerol Lactis specific <=> glyc c Glycerol + 0.01 clpn LLA c Cardiolipin lactis specific in the cytosol. 0.02pg LLA c⇌glyc c+0.01clpn LLA c, encoded by WP_197535125.
- pg MRSA c L-1-phosphatidyl-sn-glycerol (MRSA) <=> glyc c Glycerol + clpn MRSA c Cardiolipin (MRSA); bisphosphatidylglycerol in the cytosol. pg MRSA c⇌glyc c+clpn MRSA c, encoded by WP_197535125.
- n4abutn c N4 Acetylaminobutanal C6H11NO2 + nad c Nicotinamide adenine dinucleotide + h2o c H2O H2O => 2 h c H+ + nadh c Nicotinamide adenine dinucleotide - reduced + 4aabutn c 4 Acetamidobutanoate C6H10NO3 in the cytosol. h2o c+nad c+n4abutn c→2.0h c+nadh c+4aabutn c (EC 1.2.1.3), no gene assigned.
- 4aabutn c 4 Acetamidobutanoate C6H10NO3 + h2o c H2O H2O => 4abut c 4-Aminobutanoate + ac c Acetate in the cytosol. h2o c+4aabutn c→4abut c+ac c (EC 3.5.1.63), no gene assigned.
- h c H+ + malACP c Malonyl-[acyl-carrier protein] + 14mhdACP c 14-methyl-hexa-decanoyl-ACP => co2 c CO2 CO2 + ACP c Acyl carrier protein + 16m3ohdACP c 16-methyl-3-oxo-hexa-decanoyl-ACP in the cytosol. h c+malACP c+14mhdACP c→ACP c+co2 c+16m3ohdACP c, encoded by WP_002949773 and WP_011680782.
- 3 h c H+ + 2 nadph c Nicotinamide adenine dinucleotide phosphate - reduced + malACP c Malonyl-[acyl-carrier protein] + palmACP c Palmitoyl-ACP (n-C16:0ACP) => co2 c CO2 CO2 + ACP c Acyl carrier protein + 2 nadp c Nicotinamide adenine dinucleotide phosphate + ocdcaACP c Octadecanoyl-ACP (n-C18:0ACP) + h2o c H2O H2O in the cytosol. 3.0h c+malACP c+2.0nadph c+palmACP c→ACP c+co2 c+h2o c+2.0nadp c+ocdcaACP c, encoded by WP_011681258 and WP_014621184 and WP_011680782 and WP_002949780.
- 3 h c H+ + 2 nadph c Nicotinamide adenine dinucleotide phosphate - reduced + malACP c Malonyl-[acyl-carrier protein] + ocdcaACP c Octadecanoyl-ACP (n-C18:0ACP) => arachACP c Eicosanoyl-ACP (n-C20:0) + co2 c CO2 CO2 + ACP c Acyl carrier protein + 2 nadp c Nicotinamide adenine dinucleotide phosphate + h2o c H2O H2O in the cytosol. 3.0h c+malACP c+2.0nadph c+ocdcaACP c→ACP c+co2 c+h2o c+2.0nadp c+arachACP c, encoded by WP_011681258 and WP_014621184 and WP_011680782 and WP_002949780.
- arachACP c Eicosanoyl-ACP (n-C20:0) + 3 h c H+ + 2 nadph c Nicotinamide adenine dinucleotide phosphate - reduced + malACP c Malonyl-[acyl-carrier protein] => co2 c CO2 CO2 + ACP c Acyl carrier protein + 2 nadp c Nicotinamide adenine dinucleotide phosphate + h2o c H2O H2O + behenACP c Docosanoyl-ACP (n-C22:0) in the cytosol. 3.0h c+malACP c+2.0nadph c+arachACP c→ACP c+co2 c+h2o c+2.0nadp c+behenACP c, encoded by WP_011681258 and WP_014621184 and WP_011680782 and WP_002949780.
- utp c UTP C9H11N2O15P3 + h c H+ + acgam1p c N-Acetyl-D-glucosamine 1-phosphate => uacgam c UDP-N-acetyl-D-glucosamine + ppi c Diphosphate in the cytosol. acgam1p c+h c+utp c→ppi c+uacgam c (EC 2.7.7.23), encoded by WP_011680891.
- updpamaglaa c Undecaprenyl-diphospho-N-acetylmuramoyl-L-alanyl-gamma-D-glutamyl-L-lysyl- D-alanyl-D-alanine + uacgam c UDP-N-acetyl-D-glucosamine => h c H+ + lip2 c Ditrans,octacis-undecaprenyldiphospho-N-acetyl-(N-acetyl-beta-D-glucosaminyl)muramoyl-L-alanyl-gamma-D-glutamyl-L-lysyl-D-alanyl-D-alanine + udp c UDP C9H11N2O12P2 in the cytosol. uacgam c+updpamaglaa c→h c+udp c+lip2 c, encoded by WP_002946385.
- h c H+ + malACP c Malonyl-[acyl-carrier protein] + 12methedec c 12methedecACP c => co2 c CO2 CO2 + ACP c Acyl carrier protein + 14m3ohdACP c 14-methyl-3-oxo-hexa-decanoyl-ACP in the cytosol. h c+malACP c+12methedec c→ACP c+co2 c+14m3ohdACP c, encoded by WP_002949773 and WP_011680782.
- nad c Nicotinamide adenine dinucleotide + btd_RR_c_ R R 2 3 Butanediol C4H10O2 <=> actn R c R Acetoin C4H8O2 + h c H+ + nadh c Nicotinamide adenine dinucleotide - reduced in the cytosol. nad c+btd RR c⇌h c+nadh c+actn R c (EC 1.1.1.4), encoded by WP_011681096 or WP_002949780.
- actn R c R Acetoin C4H8O2 + nad c Nicotinamide adenine dinucleotide => diact_c_Diacetyl C4H6O2 + h c H+ + nadh c Nicotinamide adenine dinucleotide - reduced in the cytosol. nad c+actn R c→h c+nadh c+diact c (EC 1.1.1.303), encoded by WP_002949780.
- h c H+ + malACP c Malonyl-[acyl-carrier protein] + isovACP c Isovaleryl-ACP => co2 c CO2 CO2 + ACP c Acyl carrier protein + 5m3hhACP c 5-methyl-3-oxo-hexanoyl-ACP in the cytosol. h c+malACP c+isovACP c→ACP c+co2 c+5m3hhACP c, encoded by WP_002949773 and WP_011680782.
- 2 h c H+ + nadph c Nicotinamide adenine dinucleotide phosphate - reduced + mlthf c 5,10-Methylenetetrahydrofolate => nadp c Nicotinamide adenine dinucleotide phosphate + 5mthf c 5-Methyltetrahydrofolate in the cytosol. 2.0h c+mlthf c+nadph c→5mthf c+nadp c (EC 1.5.1.20), encoded by WP_014621437.
- hcys L c L-Homocysteine + 5mthf c 5-Methyltetrahydrofolate => h c H+ + met L c L-Methionine + thf c 5,6,7,8-Tetrahydrofolate in the cytosol. 5mthf c+hcys L c→h c+met L c+thf c (EC 2.1.1.13), encoded by WP_014621436.
- h c H+ + nadph c Nicotinamide adenine dinucleotide phosphate - reduced + arab L c L-Arabinose => abt c L Arabinitol C5H12O5 + nadp c Nicotinamide adenine dinucleotide phosphate in the cytosol. arab L c+h c+nadph c→nadp c+abt c (EC 1.1.1.2, 1.1.1.21), encoded by WP_002951320.
- nad c Nicotinamide adenine dinucleotide + gcvHdhlip c Dihydrolipolprotein (gcvH) <=> h c H+ + nadh c Nicotinamide adenine dinucleotide - reduced + gcvhlipl c GcvH N6-(lipoyl)lysine in the cytosol. nad c+gcvHdhlip c⇌h c+nadh c+gcvhlipl c, no gene assigned.
- h c H+ + alac S c (S)-2-Acetolactate => actn R c R Acetoin C4H8O2 + co2 c CO2 CO2 in the cytosol. alac S c+h c→co2 c+actn R c (EC 4.1.1.5), encoded by WP_011227170.
- h c H+ + nadph c Nicotinamide adenine dinucleotide phosphate - reduced + 16m3opACP c 16-methyl-3-oxo-pentadecanoyl-ACP => 16m3hpACP c 16-methyl-3-hydroxy-pentadecanoyl-ACP + nadp c Nicotinamide adenine dinucleotide phosphate in the cytosol. h c+nadph c+16m3opACP c→nadp c+16m3hpACP c, encoded by WP_002949780.
- 16m3hpACP c 16-methyl-3-hydroxy-pentadecanoyl-ACP => 16mtp2eACP c 16-methyl-trans-pentadec-2-enoyl-ACP NAD oxidoreductase A-specific + h2o c H2O H2O in the cytosol. 16m3hpACP c→h2o c+16mtp2eACP c, encoded by WP_002885470.
- h c H+ + cph4 c 6-carboxy-5,6,7,8-tetrahydropterin => cdg c 7-deaza-7-carboxyguanine + nh4 c Ammonium in the cytosol. cph4 c+h c→cdg c+nh4 c (EC 4.3.99.3), encoded by WP_014621464.
- chor c Chorismate + nh4 c Ammonium => anth c Anthranilate + h c H+ + pyr c Pyruvate + h2o c H2O H2O in the cytosol. chor c+nh4 c→anth c+h c+h2o c+pyr c (EC 4.1.3.27), encoded by WP_014621886 and WP_014621887.
- anth c Anthranilate + prpp c 5-Phospho-alpha-D-ribose 1-diphosphate => pran c N-(5-Phospho-D-ribosyl)anthranilate + ppi c Diphosphate in the cytosol. anth c+prpp c→ppi c+pran c (EC 2.4.2.18), encoded by WP_014621885 or WP_014621887.
- pran c N-(5-Phospho-D-ribosyl)anthranilate => 2cpr5p c 1-(2-Carboxyphenylamino)-1-deoxy-D-ribulose 5-phosphate in the cytosol. pran c→2cpr5p c (EC 5.3.1.24), encoded by WP_014608625.
- h c H+ + malACP c Malonyl-[acyl-carrier protein] + butACP c Butyryl-ACP (n-C4:0ACP) => 3ohexACP c 3-Oxohexanoyl-[acyl-carrier protein] + co2 c CO2 CO2 + ACP c Acyl carrier protein in the cytosol. butACP c+h c+malACP c→3ohexACP c+ACP c+co2 c (EC 2.3.1.86), encoded by WP_002949773 and WP_011680782.
- h c H+ + malACP c Malonyl-[acyl-carrier protein] + dcaACP c Decanoyl-ACP (n-C10:0ACP) => co2 c CO2 CO2 + ACP c Acyl carrier protein + 3oxddACP c 3-oxododecanoyl-acp in the cytosol. dcaACP c+h c+malACP c→ACP c+co2 c+3oxddACP c, encoded by WP_002949773 and WP_011680782.
- gly c Glycine + pram c 5-Phospho-beta-D-ribosylamine + atp c ATP C10H12N5O13P3 <=> pi c Phosphate + adp c ADP C10H12N5O10P2 + h c H+ + gar c N1-(5-Phospho-D-ribosyl)glycinamide in the cytosol. atp c+gly c+pram c⇌adp c+gar c+h c+pi c (EC 6.3.4.13), encoded by WP_011225269.
- h c H+ + csn c Cytosine + h2o c H2O H2O => ura c Uracil + nh4 c Ammonium in the cytosol. csn c+h c+h2o c→nh4 c+ura c (EC 3.5.4.1), encoded by WP_014608735.
- uaaGgla c Undecaprenyl-diphospho-N-acetylmuramoyl-(N-acetylglucosamine)-L-alanyl-gamma-D-glutamyl-L-lysyl-D-alanyl-D-alanine + atp c ATP C10H12N5O13P3 + nh4 c Ammonium => pi c Phosphate + adp c ADP C10H12N5O10P2 + h c H+ + uaaGgtla c Undecaprenyl-diphospho-N-acetylmuramoyl-(N-acetylglucosamine)-L-alanyl-D-isoglutaminyl-L-lysyl-D-alanyl-D-alanine in the cytosol. atp c+nh4 c+uaaGgla c→adp c+h c+pi c+uaaGgtla c (EC 6.3.1.2), encoded by WP_011681641.
- ahcys c S-Adenosyl-L-homocysteine + h c H+ + mhpglu_c_5 Methyltetrahydropteroyltri L glutamate C25H36N8O12 => hpglu_c_Tetrahydropteroyltri L glutamate C24H34N8O12 + amet c S-Adenosyl-L-methionine in the cytosol. ahcys c+h c+mhpglu c→amet c+hpglu c, encoded by WP_014621436.
- air c 5-amino-1-(5-phospho-D-ribosyl)imidazole + amet c S-Adenosyl-L-methionine => co c Carbon monoxide + 4ahmmp c 4-Amino-5-hydroxymethyl-2-methylpyrimidine + for c Formate + met L c L-Methionine + dad 5 c 5'-Deoxyadenosine in the cytosol. air c+amet c→4ahmmp c+dad 5 c+for c+met L c+co c, no gene assigned.
- 4ahmmp c 4-Amino-5-hydroxymethyl-2-methylpyrimidine + atp c ATP C10H12N5O13P3 => adp c ADP C10H12N5O10P2 + h c H+ + 4ampm c 4-Amino-2-methyl-5-phosphomethylpyrimidine in the cytosol. 4ahmmp c+atp c→4ampm c+adp c+h c (EC 2.7.1.49), encoded by WP_014621077.
- 4ampm c 4-Amino-2-methyl-5-phosphomethylpyrimidine + atp c ATP C10H12N5O13P3 => adp c ADP C10H12N5O10P2 + 2mahmp c 2-Methyl-4-amino-5-hydroxymethylpyrimidine diphosphate in the cytosol. 4ampm c+atp c→2mahmp c+adp c (EC 2.7.4.7), encoded by WP_014621077.
- nad c Nicotinamide adenine dinucleotide + mana c D-Mannonate <=> h c H+ + nadh c Nicotinamide adenine dinucleotide - reduced + fruur c D-Fructuronate in the cytosol. mana c+nad c⇌fruur c+h c+nadh c (EC 1.1.1.57), no gene assigned.
- glcur c D-Glucuronate <=> fruur c D-Fructuronate in the cytosol. glcur c⇌fruur c (EC 5.3.1.12), no gene assigned.
- sufbcd 2fe2s2 c SufBCD with two bound [2Fe-2S] clusters + 2 h c H+ + fadh2 c Flavin adenine dinucleotide reduced => fad c Flavin adenine dinucleotide oxidized + sufbcd 4fe4s c SufBCD with bound [4Fe-4S] cluster in the cytosol. fadh2 c+2.0h c+sufbcd 2fe2s2 c→fad c+sufbcd 4fe4s c, encoded by WP_011680671 and WP_002945131 and WP_004197293 and WP_002949253 and WP_002949740 and WP_014621089 and WP_002950207 and WP_014621745 and WP_002947634.
- h c H+ + 2obut c 2-Oxobutanoate + pyr c Pyruvate => co2 c CO2 CO2 + 2ahbut c (S)-2-Aceto-2-hydroxybutanoate in the cytosol. 2obut c+h c+pyr c→2ahbut c+co2 c (EC 2.2.1.6), encoded by (WP_014622011 and WP_002950643 and WP_011226635) or WP_014622011 or WP_002950643.
- glu L c L-Glutamate + nad c Nicotinamide adenine dinucleotide + h2o c H2O H2O <=> akg c 2-Oxoglutarate + 2 h c H+ + nadh c Nicotinamide adenine dinucleotide - reduced + nh3 c Ammonia in the cytosol. glu L c+h2o c+nad c⇌akg c+2.0h c+nadh c+nh3 c (EC 1.4.1.3, 1.4.1.4, 1.4.1.2), no gene assigned.
- akg c 2-Oxoglutarate + tyr L c L-Tyrosine <=> glu L c L-Glutamate + 34hpp c 3-(4-Hydroxyphenyl)pyruvate in the cytosol. akg c+tyr L c⇌34hpp c+glu L c (EC 2.6.1.57, 2.6.1.5, 2.6.1.1, 2.6.1.9), encoded by WP_011681272 or WP_011680586 or WP_014621227 or WP_014621460 or WP_011226456 or WP_011680761 or WP_014621827.
- indpyr c Indolepyruvate C11H8NO3 + tyr L c L-Tyrosine <=> trp L c L-Tryptophan + 34hpp c 3-(4-Hydroxyphenyl)pyruvate in the cytosol. tyr L c+indpyr c⇌34hpp c+trp L c, encoded by WP_011680586 or WP_014621227 or WP_014621460 or WP_011226456 or WP_011680761.
- tyr L c L-Tyrosine + 3mop c (S)-3-Methyl-2-oxopentanoate <=> ile L c L-Isoleucine + 34hpp c 3-(4-Hydroxyphenyl)pyruvate in the cytosol. 3mop c+tyr L c⇌34hpp c+ile L c, encoded by WP_011680586 or WP_014621227 or WP_014621460 or WP_011226456 or WP_011680761.
- tyr L c L-Tyrosine + phpyr c Phenylpyruvate <=> 34hpp c 3-(4-Hydroxyphenyl)pyruvate + phe L c L-Phenylalanine in the cytosol. phpyr c+tyr L c⇌34hpp c+phe L c, encoded by WP_011680586 or WP_014621227 or WP_014621460 or WP_011226456 or WP_011680761.
- tyr L c L-Tyrosine + 4mop c 4-Methyl-2-oxopentanoate <=> leu L c L-Leucine + 34hpp c 3-(4-Hydroxyphenyl)pyruvate in the cytosol. 4mop c+tyr L c⇌34hpp c+leu L c, encoded by WP_011680586 or WP_014621227 or WP_014621460 or WP_011226456 or WP_011680761.
- nadph c Nicotinamide adenine dinucleotide phosphate - reduced + co2 c CO2 CO2 + 34hpp c 3-(4-Hydroxyphenyl)pyruvate => pphn c Prephenate + nadp c Nicotinamide adenine dinucleotide phosphate in the cytosol. nadp c+pphn c←34hpp c+co2 c+nadph c (EC 1.3.1.13), encoded by WP_014621368.
- pphn c Prephenate + nad c Nicotinamide adenine dinucleotide => nadh c Nicotinamide adenine dinucleotide - reduced + co2 c CO2 CO2 + 34hpp c 3-(4-Hydroxyphenyl)pyruvate in the cytosol. nad c+pphn c→34hpp c+co2 c+nadh c (EC 1.3.1.12), encoded by WP_014621368.
- h c H+ + nadh c Nicotinamide adenine dinucleotide - reduced + pacald c Phenylacetaldehyde <=> pea c Phenylethyl alcohol + nad c Nicotinamide adenine dinucleotide in the cytosol. h c+nadh c+pacald c⇌nad c+pea c, encoded by WP_011681096.
- gcald c Glycolaldehyde + nad c Nicotinamide adenine dinucleotide + h2o c H2O H2O => 2 h c H+ + nadh c Nicotinamide adenine dinucleotide - reduced + glyclt c Glycolate C2H3O3 in the cytosol. gcald c+h2o c+nad c→glyclt c+2.0h c+nadh c (EC 1.2.1.21), encoded by WP_002951091.
- h c H+ + nadph c Nicotinamide adenine dinucleotide phosphate - reduced + s c Sulfur => nadp c Nicotinamide adenine dinucleotide phosphate + h2s c Hydrogen sulfide in the cytosol. h c+nadph c+s c→h2s c+nadp c (EC 1.8.1.18), no gene assigned.
- suchms c O-Succinyl-L-homoserine + h2s c Hydrogen sulfide => h c H+ + hcys L c L-Homocysteine + succ c Succinate in the cytosol. h2s c+suchms c→h c+hcys L c+succ c (EC 2.5.1.48), encoded by WP_011681066 or WP_002946733 or WP_014621566.
- h c H+ + nh4oh c Ammonium hydroxide <=> h2o c H2O H2O + nh4 c Ammonium in the cytosol. h c+nh4oh c⇌h2o c+nh4 c, no gene assigned.
- co2 c CO2 CO2 + atp c ATP C10H12N5O13P3 + nh4 c Ammonium => adp c ADP C10H12N5O10P2 + 2 h c H+ + cbp c Carbamoyl phosphate in the cytosol. atp c+co2 c+nh4 c→adp c+cbp c+2.0h c (EC 2.7.2.2), no gene assigned.
- h c H+ + dad 2 c Deoxyadenosine + h2o c H2O H2O => din c Deoxyinosine + nh4 c Ammonium in the cytosol. dad 2 c+h c+h2o c→din c+nh4 c (EC 3.5.4.4), encoded by WP_011225786.
- gcvHL c Gcvh-L protein + nh4 c Ammonium => h c H+ + gcvHL nh3 c Ammonium bound gcvh-L protein in the cytosol. nh4 c+gcvHL c→h c+gcvHL nh3 c, no gene assigned.
- lipoate c Lipoate + atp c ATP C10H12N5O13P3 + gcvHL nh3 c Ammonium bound gcvh-L protein => amp c AMP C10H12N5O7P + gcvHL nhLA c N-Lipoyl gcvh-L protein in the cytosol. atp c+lipoate c+gcvHL nh3 c→amp c+gcvHL nhLA c, encoded by WP_014621575.
- h c H+ + butacp c Butyryl acyl carrier protein + malacp_c_Malonyl acyl carrier protein => 3oxhacp c 3 Oxohexanoyl acyl carrier protein + co2 c CO2 CO2 + acp c Acyl carrier Protein in the cytosol. h c+butacp c+malacp c→co2 c+3oxhacp c+acp c, encoded by WP_011680782.
- h c H+ + orot5p c Orotidine 5'-phosphate => co2 c CO2 CO2 + ump c UMP C9H11N2O9P in the cytosol. h c+orot5p c→co2 c+ump c (EC 4.1.1.23), encoded by WP_014621553.
- udcpp c Undecaprenyl phosphate + uamaglaa c UDP-N-acetyl-alpha-D-muramoyl-L-alanyl-gamma-D-glutamyl-L-lysyl-D-alanyl-D-alanine <=> updpamaglaa c Undecaprenyl-diphospho-N-acetylmuramoyl-L-alanyl-gamma-D-glutamyl-L-lysyl- D-alanyl-D-alanine + ump c UMP C9H11N2O9P in the cytosol. udcpp c+uamaglaa c⇌ump c+updpamaglaa c, encoded by WP_011227524 or WP_014621088.
- atp c ATP C10H12N5O13P3 + ump c UMP C9H11N2O9P <=> adp c ADP C10H12N5O10P2 + udp c UDP C9H11N2O12P2 in the cytosol. atp c+ump c⇌adp c+udp c (EC 2.7.4.22, 2.7.4.14, 2.7.4.4), encoded by WP_014621653 or WP_002949867.
- trp L c L-Tryptophan + udpglcur c UDP-D-glucuronate <=> trpglcur c Tryptophanyl-beta-D-glucuronide + udp c UDP C9H11N2O12P2 in the cytosol. trp L c+udpglcur c⇌udp c+trpglcur c, no gene assigned.
- udp c UDP C9H11N2O12P2 + atp c ATP C10H12N5O13P3 <=> utp c UTP C9H11N2O15P3 + adp c ADP C10H12N5O10P2 in the cytosol. atp c+udp c⇌adp c+utp c (EC 2.7.4.6), encoded by WP_002947909.
- utp c UTP C9H11N2O15P3 + trdrd c Reduced thioredoxin => trdox c Oxidized thioredoxin + dutp c DUTP C9H11N2O14P3 + h2o c H2O H2O in the cytosol. trdrd c+utp c→dutp c+h2o c+trdox c (EC 1.17.4.2), encoded by WP_014622053 and WP_011681737.
- cytd c Cytidine + dutp c DUTP C9H11N2O14P3 => cmp c CMP C9H12N3O8P + dudp c DUDP C9H11N2O11P2 in the cytosol. cytd c+dutp c→cmp c+dudp c, encoded by WP_002946476.
- dudp c DUDP C9H11N2O11P2 + atp c ATP C10H12N5O13P3 <=> adp c ADP C10H12N5O10P2 + dutp c DUTP C9H11N2O14P3 in the cytosol. atp c+dudp c⇌adp c+dutp c (EC 2.7.4.6), encoded by WP_002947909.
- uri c Uridine + dutp c DUTP C9H11N2O14P3 => dudp c DUDP C9H11N2O11P2 + ump c UMP C9H11N2O9P in the cytosol. dutp c+uri c→dudp c+ump c, encoded by WP_002946476.
- dump c DUMP C9H11N2O8P + atp c ATP C10H12N5O13P3 <=> adp c ADP C10H12N5O10P2 + dudp c DUDP C9H11N2O11P2 in the cytosol. atp c+dump c⇌adp c+dudp c (EC 2.7.4.4, 2.7.4.9, 2.7.4.13), encoded by WP_014621653 or WP_002949867 or WP_002946312.
- h2o c H2O H2O + ump c UMP C9H11N2O9P => pi c Phosphate + uri c Uridine in the cytosol. h2o c+ump c→pi c+uri c (EC 3.1.3.5), encoded by WP_082321149.
- skm5p c Shikimate 5-phosphate + pep c Phosphoenolpyruvate <=> pi c Phosphate + 3psme c 5-O-(1-Carboxyvinyl)-3-phosphoshikimate in the cytosol. pep c+skm5p c⇌3psme c+pi c (EC 2.5.1.19), encoded by WP_014621370.
- 3psme c 5-O-(1-Carboxyvinyl)-3-phosphoshikimate => pi c Phosphate + chor c Chorismate in the cytosol. 3psme c→chor c+pi c (EC 4.2.3.5), encoded by WP_011225712.
- chor c Chorismate + gln L c L-Glutamine => 4adcho c 4-amino-4-deoxychorismate + glu L c L-Glutamate in the cytosol. chor c+gln L c→4adcho c+glu L c (EC 2.6.1.85), encoded by WP_014621886.
- 4adcho c 4-amino-4-deoxychorismate => h c H+ + 4abz c 4-Aminobenzoate + pyr c Pyruvate in the cytosol. 4adcho c→4abz c+h c+pyr c (EC 4.1.3.38), no gene assigned.
- 4abz c 4-Aminobenzoate + 2ahhmd c 2 Amino 4 hydroxy 6 hydroxymethyl 7 8 dihydropteridine diphosphate C7H8N5O8P2 => dhpt c Dihydropteroate + ppi c Diphosphate in the cytosol. 4abz c+2ahhmd c→dhpt c+ppi c (EC 2.5.1.15), encoded by WP_002953386.
- dhpt c Dihydropteroate + glu L c L-Glutamate + atp c ATP C10H12N5O13P3 => pi c Phosphate + adp c ADP C10H12N5O10P2 + h c H+ + dhf c 7,8-Dihydrofolate in the cytosol. atp c+dhpt c+glu L c→adp c+dhf c+h c+pi c (EC 6.3.2.17, 6.3.2.12), encoded by WP_014621855 or WP_014608016.
- mlthf c 5,10-Methylenetetrahydrofolate + dump c DUMP C9H11N2O8P <=> dtmp c DTMP C10H13N2O8P + dhf c 7,8-Dihydrofolate in the cytosol. dump c+mlthf c⇌dhf c+dtmp c (EC 2.1.1.45), encoded by WP_014621335.
- h c H+ + 14mpACP c 14-methyl-pentadecanoyl-ACP + malACP c Malonyl-[acyl-carrier protein] => co2 c CO2 CO2 + ACP c Acyl carrier protein + 16m3opACP c 16-methyl-3-oxo-pentadecanoyl-ACP in the cytosol. h c+malACP c+14mpACP c→ACP c+co2 c+16m3opACP c, encoded by WP_002949773 and WP_011680782.
- h c H+ + malACP c Malonyl-[acyl-carrier protein] + 13mtdACP c 13-methyl-tetra-decanoyl-ACP => co2 c CO2 CO2 + ACP c Acyl carrier protein + 15m3ohdACP c 15-methyl-3-oxo-hexa-decanoyl-ACP in the cytosol. h c+malACP c+13mtdACP c→ACP c+co2 c+15m3ohdACP c, encoded by WP_002949773 and WP_011680782.
- h c H+ + al26da c N6 Acetyl LL 2 6 diaminoheptanedioate + h2o c H2O H2O => ac c Acetate + 26dap LL c LL-2,6-Diaminoheptanedioate in the cytosol. h c+h2o c+al26da c→26dap LL c+ac c, encoded by WP_014621327 or WP_011681671.
- h c H+ + nadph c Nicotinamide adenine dinucleotide phosphate - reduced + 3oxhdacp c 3 Oxohexadecanoyl acp => nadp c Nicotinamide adenine dinucleotide phosphate + 3hpaacp c 3R 3 Hydroxypalmitoyl acyl carrier protein in the cytosol. h c+nadph c+3oxhdacp c→nadp c+3hpaacp c, encoded by WP_002949780.
- 3hpaacp c 3R 3 Hydroxypalmitoyl acyl carrier protein => 2thdeacp c Trans Hexadec 2 enoyl acyl carrier protein + h2o c H2O H2O in the cytosol. 3hpaacp c→h2o c+2thdeacp c, encoded by WP_002885470.
- 2thdeacp c Trans Hexadec 2 enoyl acyl carrier protein <=> 2chdeacp c Cis Hexadec 2 enoyl acyl carrier protein in the cytosol. 2thdeacp c⇌2chdeacp c, no gene assigned.
- h c H+ + alac S c (S)-2-Acetolactate + 0.5 o2 c O2 O2 => diact_c_Diacetyl C4H6O2 + co2 c CO2 CO2 + h2o c H2O H2O in the cytosol. alac S c+h c+0.5o2 c→co2 c+h2o c+diact c, no gene assigned.
- suchms c O-Succinyl-L-homoserine + h2o c H2O H2O <=> h c H+ + 2obut c 2-Oxobutanoate + succ c Succinate + nh4 c Ammonium in the cytosol. h2o c+suchms c⇌2obut c+h c+nh4 c+succ c (EC 2.5.1.48, 4.2.99.9), encoded by WP_011681066 or WP_002946733 or WP_014621566.
- h c H+ + malACP c Malonyl-[acyl-carrier protein] + isobutACP c Isobutyryl-ACP => co2 c CO2 CO2 + ACP c Acyl carrier protein + 4m3opACP c 4-methyl-3-oxo-pentanoyl-ACP in the cytosol. h c+malACP c+isobutACP c→ACP c+co2 c+4m3opACP c, encoded by WP_002949773 and WP_011680782.
- sbzcoa c O-Succinylbenzoyl-CoA + h c H+ => h2o c H2O H2O + 14dhncoa c 1,4-dihydroxy-2-napthoyl-CoA in the cytosol. h c+sbzcoa c→14dhncoa c+h2o c, encoded by WP_002949770.
- accoa c Acetyl-CoA + h c H+ + malACP c Malonyl-[acyl-carrier protein] => actACP c Acetoacetyl-ACP + co2 c CO2 CO2 + coa c Coenzyme A in the cytosol. accoa c+h c+malACP c→actACP c+co2 c+coa c (EC 2.3.1.180), encoded by WP_002949773 and WP_011680782.
- akg c 2-Oxoglutarate + nad c Nicotinamide adenine dinucleotide + coa c Coenzyme A => nadh c Nicotinamide adenine dinucleotide - reduced + co2 c CO2 CO2 + succoa c Succinyl-CoA in the cytosol. akg c+coa c+nad c→co2 c+nadh c+succoa c (EC 2.3.1.61, 1.2.4.2, 1.2.1.52, 1.8.1.4), no gene assigned.
- h c H+ + nadh c Nicotinamide adenine dinucleotide - reduced + 3mop c (S)-3-Methyl-2-oxopentanoate <=> nad c Nicotinamide adenine dinucleotide + 2h3mp c 2 hydroxy 3 methyl pentanoate in the cytosol. 3mop c+h c+nadh c⇌nad c+2h3mp c, encoded by WP_014621038.
- nad c Nicotinamide adenine dinucleotide + h2o c H2O H2O => ncam c Nicotinamide + h c H+ + adprib c ADPribose C15H21N5O14P2 in the cytosol. h2o c+nad c→adprib c+h c+ncam c (EC 3.2.2.6, 3.2.2.5), no gene assigned.
- adprib c ADPribose C15H21N5O14P2 + h2o c H2O H2O => amp c AMP C10H12N5O7P + r5p c Alpha-D-Ribose 5-phosphate + 2 h c H+ in the cytosol. adprib c+h2o c→amp c+2.0h c+r5p c (EC 3.6.1.13), encoded by WP_014607832 or WP_002947978.
- 4met2obut c 4-Methylthio-2-oxobutanoate + glu L c L-Glutamate <=> akg c 2-Oxoglutarate + h c H+ + met L c L-Methionine in the cytosol. glu L c+4met2obut c⇌akg c+h c+met L c (EC 2.6.1.57, 2.6.1.5), encoded by WP_011680586 or WP_014621227 or WP_014621460 or WP_011226456 or WP_011680761.
- akg c 2-Oxoglutarate + val L c L-Valine <=> 3mob c 3-Methyl-2-oxobutanoate + glu L c L-Glutamate in the cytosol. akg c+val L c⇌3mob c+glu L c (EC 2.6.1.6, 2.6.1.42), encoded by WP_014621339.
- accoa c Acetyl-CoA + 3mob c 3-Methyl-2-oxobutanoate + h2o c H2O H2O => 3c3hmp c 3-Carboxy-3-hydroxy-4-methylpentanoate + h c H+ + coa c Coenzyme A in the cytosol. 3mob c+accoa c+h2o c→3c3hmp c+coa c+h c (EC 2.3.3.13), encoded by WP_014621700.
- 2ippm c 2-Isopropylmaleate + h2o c H2O H2O <=> 3c3hmp c 3-Carboxy-3-hydroxy-4-methylpentanoate in the cytosol. 2ippm c+h2o c⇌3c3hmp c (EC 4.2.1.33), encoded by (WP_011226115 and WP_011681245) or WP_011226115 or WP_011681245.
- accoa c Acetyl-CoA + ser L c L-Serine <=> acser c O-Acetyl-L-serine + coa c Coenzyme A in the cytosol. accoa c+ser L c⇌acser c+coa c (EC 2.3.1.30), encoded by WP_041827423 or WP_002948444.
- hcys L c L-Homocysteine + acser c O-Acetyl-L-serine => ac c Acetate + h c H+ + cyst L c L-Cystathionine in the cytosol. acser c+hcys L c→ac c+cyst L c+h c, encoded by WP_011681066 and WP_014621180 and WP_011225850 and WP_002946733 and WP_014621566.
- cyst L c L-Cystathionine + h2o c H2O H2O => 2obut c 2-Oxobutanoate + cys L c L-Cysteine + nh4 c Ammonium in the cytosol. cyst L c+h2o c→2obut c+cys L c+nh4 c (EC 4.4.1.1), encoded by WP_011681066 or WP_002946733 or WP_014621566.
- suchms c O-Succinyl-L-homoserine + cys L c L-Cysteine => h c H+ + cyst L c L-Cystathionine + succ c Succinate in the cytosol. cys L c+suchms c→cyst L c+h c+succ c (EC 2.5.1.48), encoded by WP_011681066 or WP_002946733 or WP_014621566.
- cyst L c L-Cystathionine + h2o c H2O H2O => hcys L c L-Homocysteine + pyr c Pyruvate + nh4 c Ammonium in the cytosol. cyst L c+h2o c→hcys L c+nh4 c+pyr c (EC 4.4.1.8), encoded by WP_011681066 or WP_002946733 or WP_014621566.
- hcys L c L-Homocysteine + mhpglu_c_5 Methyltetrahydropteroyltri L glutamate C25H36N8O12 => hpglu_c_Tetrahydropteroyltri L glutamate C24H34N8O12 + met L c L-Methionine in the cytosol. hcys L c+mhpglu c→met L c+hpglu c (EC 2.1.1.14), encoded by WP_014621436.
- met L c L-Methionine + atp c ATP C10H12N5O13P3 + h2o c H2O H2O => pi c Phosphate + ppi c Diphosphate + amet c S-Adenosyl-L-methionine in the cytosol. atp c+h2o c+met L c→amet c+pi c+ppi c (EC 2.5.1.6), encoded by WP_014621682.
- malACP c Malonyl-[acyl-carrier protein] + amet c S-Adenosyl-L-methionine => ahcys c S-Adenosyl-L-homocysteine + malmeACP c Malonyl-ACP methyl ester in the cytosol. amet c+malACP c→ahcys c+malmeACP c, no gene assigned.
- hcys L c L-Homocysteine + amet c S-Adenosyl-L-methionine => ahcys c S-Adenosyl-L-homocysteine + h c H+ + met L c L-Methionine in the cytosol. amet c+hcys L c→ahcys c+h c+met L c (EC 2.1.1.10), encoded by WP_014621931.
- h c H+ + 2ip3os c (2S)-2-isopropyl-3-oxosuccinate => co2 c CO2 CO2 + 4mop c 4-Methyl-2-oxopentanoate in the cytosol. h c+2ip3os c→4mop c+co2 c, no gene assigned.
- phe L c L-Phenylalanine + 4mop c 4-Methyl-2-oxopentanoate <=> phpyr c Phenylpyruvate + leu L c L-Leucine in the cytosol. 4mop c+phe L c⇌leu L c+phpyr c, encoded by WP_011680586 or WP_014621227 or WP_014621460 or WP_011226456 or WP_011680761.
- akg c 2-Oxoglutarate + leu L c L-Leucine <=> glu L c L-Glutamate + 4mop c 4-Methyl-2-oxopentanoate in the cytosol. akg c+leu L c⇌4mop c+glu L c (EC 2.6.1.6, 2.6.1.42, 2.6.1.67), encoded by WP_014621339.
- trp L c L-Tryptophan + 4mop c 4-Methyl-2-oxopentanoate <=> indpyr c Indolepyruvate C11H8NO3 + leu L c L-Leucine in the cytosol. 4mop c+trp L c⇌leu L c+indpyr c, encoded by WP_011680586 or WP_014621227 or WP_014621460 or WP_011226456 or WP_011680761.
- trp L c L-Tryptophan + 3mop c (S)-3-Methyl-2-oxopentanoate <=> indpyr c Indolepyruvate C11H8NO3 + ile L c L-Isoleucine in the cytosol. 3mop c+trp L c⇌ile L c+indpyr c, encoded by WP_011680586 or WP_014621227 or WP_014621460 or WP_011226456 or WP_011680761.
- ile L c L-Isoleucine + trnaile c TRNA(Ile) + atp c ATP C10H12N5O13P3 => amp c AMP C10H12N5O7P + iletrna c L-Isoleucyl-tRNA(Ile) + ppi c Diphosphate in the cytosol. atp c+ile L c+trnaile c→amp c+iletrna c+ppi c (EC 6.1.1.5), encoded by WP_014621236 or WP_014621423.
- 3mop c (S)-3-Methyl-2-oxopentanoate + phe L c L-Phenylalanine <=> phpyr c Phenylpyruvate + ile L c L-Isoleucine in the cytosol. 3mop c+phe L c⇌ile L c+phpyr c, encoded by WP_011680586 or WP_014621227 or WP_014621460 or WP_011226456 or WP_011680761.
- akg c 2-Oxoglutarate + ile L c L-Isoleucine <=> glu L c L-Glutamate + 3mop c (S)-3-Methyl-2-oxopentanoate in the cytosol. akg c+ile L c⇌3mop c+glu L c (EC 2.6.1.42), encoded by WP_014621339.
- pser L c O-Phospho-L-serine + glu L c L-Glutamate => pi c Phosphate + nacg c N-(1-amino-1-carboxy-2-ethyl)-glutamic acid in the cytosol. glu L c+pser L c→pi c+nacg c, encoded by WP_014621180 or WP_011225850.
- pi c Phosphate + glycogen c Glycogen C6H10O5 => g1p c D-Glucose 1-phosphate in the cytosol. glycogen c+pi c→g1p c, no gene assigned.
- g1p c D-Glucose 1-phosphate <=> g6p c D-Glucose 6-phosphate in the cytosol. g1p c⇌g6p c (EC 5.4.2.8, 5.4.2.5, 5.4.2.2), encoded by WP_011226155.
- g6p c D-Glucose 6-phosphate => g6p B c Beta D glucose 6 phosphate C6H11O9P in the cytosol. g6p c→g6p B c (EC 5.3.1.9, 5.1.3.15), encoded by WP_014621107.
- salcn6p c Salicin 6-phosphate + h2o c H2O H2O <=> 2hymeph c 2-(Hydroxymethyl)phenol + g6p B c Beta D glucose 6 phosphate C6H11O9P in the cytosol. h2o c+salcn6p c⇌g6p B c+2hymeph c, encoded by WP_167316235.
- g6p B c Beta D glucose 6 phosphate C6H11O9P <=> g1p B c Beta D Glucose 1 phosphate C6H11O9P in the cytosol. g6p B c⇌g1p B c (EC 5.4.2.6), encoded by WP_011680778.
- g6p c D-Glucose 6-phosphate + h2o c H2O H2O => pi c Phosphate + glc D c D-Glucose in the cytosol. g6p c+h2o c→glc D c+pi c (EC 3.1.3.9, 3.1.3.58), no gene assigned.
- glc D c D-Glucose <=> glc D B c Beta-D-Glucose in the cytosol. glc D c⇌glc D B c, encoded by WP_011226269.
- lac6p c Lactose-6-phosphate + h2o c H2O H2O <=> glc D B c Beta-D-Glucose + dgal6p c D-Galactose 6-phosphate in the cytosol. h2o c+lac6p c⇌dgal6p c+glc D B c, encoded by WP_167316235.
- glc D B c Beta-D-Glucose + atp c ATP C10H12N5O13P3 => adp c ADP C10H12N5O10P2 + g6p B c Beta D glucose 6 phosphate C6H11O9P in the cytosol. atp c+glc D B c→adp c+g6p B c, encoded by WP_011225772.
- glc bD c D-Glucose <=> glc D c D-Glucose in the cytosol. glc bD c⇌glc D c, encoded by WP_011226269.
- cellb c Cellobiose + h2o c H2O H2O <=> glc D c D-Glucose + g6p c D-Glucose 6-phosphate in the cytosol. h2o c+cellb c⇌g6p c+glc D c, encoded by WP_167316235.
- glc D c D-Glucose + atp c ATP C10H12N5O13P3 => adp c ADP C10H12N5O10P2 + h c H+ + g6p c D-Glucose 6-phosphate in the cytosol. atp c+glc D c→adp c+g6p c+h c (EC 2.7.1.2, 2.7.1.1), encoded by WP_011225772 or WP_014621951.
- akg c 2-Oxoglutarate + h c H+ + 3sala c 3-Sulfino-L-alanine <=> 3snpyr c 3-Sulfinopyruvate + glu L c L-Glutamate in the cytosol. 3sala c+akg c+h c⇌glu L c+3snpyr c (EC 2.6.1.1), encoded by WP_011680586 or WP_014621227 or WP_014621460 or WP_011226456 or WP_011680761 or WP_014621827.
- akg c 2-Oxoglutarate + Lcyst c L-Cysteate <=> glu L c L-Glutamate + 3spyr c 3-Sulfopyruvate in the cytosol. akg c+Lcyst c⇌glu L c+3spyr c (EC 2.6.1.1), encoded by WP_011680586 or WP_014621227 or WP_014621460 or WP_011226456 or WP_011680761 or WP_014621827.
- akg c 2-Oxoglutarate + 4hglu c 4-Hydroxy-L-glutamate <=> glu L c L-Glutamate + 4h2oxg c D 4 Hydroxy 2 oxoglutarate in the cytosol. akg c+4hglu c⇌glu L c+4h2oxg c, encoded by WP_011680586 or WP_014621227 or WP_014621460 or WP_011226456 or WP_011680761 or WP_014621827.
- h2o c H2O H2O + gly glu L c Gly glu L C7H11N2O5 <=> gly c Glycine + glu L c L-Glutamate in the cytosol. h2o c+gly glu L c⇌glu L c+gly c, encoded by WP_014621953.
- glu L c L-Glutamate + ohpb c 2-Oxo-3-hydroxy-4-phosphobutanoate <=> akg c 2-Oxoglutarate + phthr c O-Phospho-4-hydroxy-L-threonine in the cytosol. glu L c+ohpb c⇌akg c+phthr c (EC 2.6.1.52), encoded by WP_011227455.
- akg c 2-Oxoglutarate + e4hglu c L erythro 4 Hydroxyglutamate C5H8NO5 => glu L c L-Glutamate + 4h2oglt c 4 Hydroxy 2 oxoglutarate C5H4O6 in the cytosol. akg c+e4hglu c→glu L c+4h2oglt c (EC 2.6.1.23), encoded by WP_011680586 or WP_014621227 or WP_014621460 or WP_011226456 or WP_011680761 or WP_014621827.
- h2o c H2O H2O + ala L glu L c Ala L glu L C8H13N2O5 <=> glu L c L-Glutamate + ala L c L-Alanine in the cytosol. h2o c+ala L glu L c⇌ala L c+glu L c, encoded by WP_014621953.
- ala gln c Ala-Gln + h2o c H2O H2O <=> ala L c L-Alanine + gln L c L-Glutamine in the cytosol. h2o c+ala gln c⇌ala L c+gln L c, encoded by WP_014621953.
- ala L thr L c Ala-L-Thr-L + h2o c H2O H2O <=> thr L c L-Threonine + ala L c L-Alanine in the cytosol. h2o c+ala L thr L c⇌ala L c+thr L c, encoded by WP_014621953.
- akg c 2-Oxoglutarate + ala L c L-Alanine <=> glu L c L-Glutamate + pyr c Pyruvate in the cytosol. akg c+ala L c⇌glu L c+pyr c (EC 2.6.1.2), encoded by WP_011680586 or WP_014621227 or WP_014621460 or WP_011226456.
- glu D c D-Glutamate <=> glu L c L-Glutamate in the cytosol. glu D c⇌glu L c (EC 5.1.1.3), encoded by WP_002949483.
- glu L c L-Glutamate + trnagln c TRNA(Gln) + atp c ATP C10H12N5O13P3 => amp c AMP C10H12N5O7P + h c H+ + ppi c Diphosphate + glutrnagln c Glutamine tRNA charged with glutamate in the cytosol. atp c+glu L c+trnagln c→amp c+h c+ppi c+glutrnagln c, encoded by WP_002953532.
- glutrnagln c Glutamine tRNA charged with glutamate + atp c ATP C10H12N5O13P3 + nh4 c Ammonium => amp c AMP C10H12N5O7P + h c H+ + ppi c Diphosphate + glntrna c L-Glutaminyl-tRNA(Gln) in the cytosol. atp c+nh4 c+glutrnagln c→amp c+glntrna c+h c+ppi c, encoded by WP_002884769 and WP_014608642 and WP_014608641.
- glu5p c L-Glutamate 5-phosphate + h c H+ + nadph c Nicotinamide adenine dinucleotide phosphate - reduced => pi c Phosphate + nadp c Nicotinamide adenine dinucleotide phosphate + glu5sa c L-Glutamate 5-semialdehyde in the cytosol. glu5p c+h c+nadph c→glu5sa c+nadp c+pi c (EC 1.2.1.41), encoded by WP_014621940.
- pi c Phosphate + h c H+ + pyr c Pyruvate + o2 c O2 O2 => h2o2 c Hydrogen peroxide + co2 c CO2 CO2 + actp c Acetyl phosphate in the cytosol. h c+o2 c+pi c+pyr c→actp c+co2 c+h2o2 c, encoded by WP_014622011 or WP_002950643.
- h c H+ + nadph c Nicotinamide adenine dinucleotide phosphate - reduced + ribflv c Riboflavin C17H20N4O6 => rbflvrd c Reduced riboflavin + nadp c Nicotinamide adenine dinucleotide phosphate in the cytosol. h c+nadph c+ribflv c→nadp c+rbflvrd c (EC 1.5.1.30, 1.5.1.41), encoded by WP_014608498.
- h c H+ + malacp_c_Malonyl acyl carrier protein + decacp c Decanoyl acyl carrier protein => co2 c CO2 CO2 + 3oxddacp c 3 Oxododecanoyl acyl carrier protein + acp c Acyl carrier Protein in the cytosol. h c+decacp c+malacp c→co2 c+3oxddacp c+acp c, encoded by WP_011680782.
- adp c ADP C10H12N5O10P2 + h c H+ + pep c Phosphoenolpyruvate => pyr c Pyruvate + atp c ATP C10H12N5O13P3 in the cytosol. adp c+h c+pep c→atp c+pyr c (EC 2.7.1.40), encoded by WP_014621699.
- mqn7_c_Menaquinone 7 C46H64O2 + pyr c Pyruvate + h2o c H2O H2O => ac c Acetate + co2 c CO2 CO2 + mql7_c_Menaquinol 7 C46H66O2 in the cytosol. h2o c+pyr c+mqn7 c→ac c+co2 c+mql7 c, encoded by WP_014622011 or WP_002950643.
- h c H+ + malacp_c_Malonyl acyl carrier protein + tdeacp c Tetradecanoyl acyl carrier protein => 3oxhdacp c 3 Oxohexadecanoyl acp + co2 c CO2 CO2 + acp c Acyl carrier Protein in the cytosol. h c+malacp c+tdeacp c→co2 c+3oxhdacp c+acp c, encoded by WP_011680782.